A KEGG organism pathway
Organism: Marinobacter sp. CA1 (Prokaryotes > Bacteria > other Gammaproteobacteria > Marinobacter)
Genes are placed on KEGG's reference pathway by orthology. The organism may not use every step.

## Interactions and regulation (reference wiring, genes placed by orthology)
Key: -> activation, -| inhibition, => induced expression, =| repressed expression, --- binding, -+- dissociation, ..> indirect effect, -/- lost interaction, ... state change.
Sulfate/Thiosulfate is linked to the complex of J2887_05970 [cysA] + cysW + cysT + cysP (relation type not given)
Orthophosphate is linked to the complex of J2887_18720 [pstB] + pstA + pstC + J2887_02450 [pstS]/J2887_18735 [pstS] (relation type not given)
Nitrate/Nitrite/Cyanate is linked to the complex of J2887_19675 [nrtC] + J2887_19670 [nrtB] + J2887_19665 [nrtA] (relation type not given)
L-Glutamine is linked to the complex of J2887_04680 [glnQ] + J2887_04685 [glnP] + J2887_04690 [glnH] (relation type not given)
Orthophosphoric monoester is linked to the complex of J2887_10220 [phnC] + J2887_10215 [phnD] (relation type not given)
Lipopolysaccharide is linked to the complex of J2887_13980 [wzt] + J2887_13975 [wzm] (relation type not given)
Spermidine/Putrescine is linked to the complex of potA/J2887_00775 [potA] + potB/J2887_00780 [potB] + potC/J2887_00785 [potC] + J2887_00765 [potD]/J2887_00770 [potD] (relation type not given)
Fe3+ is linked to the complex of J2887_03945 [afuC]/J2887_16010 [afuC] + J2887_03950 [afuB]/J2887_12360 [afuB] + J2887_03940 [afuA]/J2887_12355 [afuA] (relation type not given)
Molybdate is linked to the complex of modC + modB + modA (relation type not given)
Lipoprotein is linked to the complex of J2887_09095 [lolD] + J2887_09090 [lolC_E_F] (relation type not given)
L-Arginine/L-Ornithine is linked to the complex of J2887_03265 [aotP] + J2887_03255 [aotQ] + J2887_03250 [aotM] + J2887_03260 [aotJ] (relation type not given)
Lipopolysaccharide is linked to the complex of lptB + lptG + lptF (relation type not given)
Heme is linked to the complex of ccmA + ccmB + J2887_08145 [ccmC] (relation type not given)
Betaine/Choline/L-Proline is linked to the complex of proV + proW + proX/choX (relation type not given)
Betaine/Choline/L-Proline is linked to the complex of J2887_04625 [opuA] + J2887_04620 [opuBD]/J2887_04630 [opuBD] + J2887_04615 [opuC] (relation type not given)
L-Valine/L-Leucine/L-Isoleucine is linked to the complex of J2887_03120 [livF]/J2887_05395 [livF]/J2887_19435 [livF] + livG/J2887_05390 [livG]/J2887_19430 [livG] + J2887_03130 [livM]/J2887_05405 [livM]/J2887_19450 [livM] + livH/J2887_05400 [livH]/J2887_19445 [livH] + J2887_03140 [livK] group (J2887_03140 [livK], J2887_05385 [livK], J2887_07445 [livK], J2887_09665 [livK], J2887_19440 [livK], J2887_20220 [livK]) (relation type not given)
D-Methionine is linked to the complex of J2887_19555 [metN] + J2887_19550 [metI] + J2887_19545 [metQ] (relation type not given)
Urea is linked to the complex of urtE + urtD + urtC + urtB + urtA (relation type not given)
Phospholipid is linked to the complex of J2887_14305 [mlaF] + mlaE + J2887_14290 [mlaC] + mlaD + J2887_14285 [mlaB] (relation type not given)
Coelichelin/Fe-enterobactin is linked to the complex of fepB/J2887_02190 [fagD] + J2887_02205 [fepD]/J2887_11715 [fepD] + J2887_02195 [fepC]/J2887_11705 [fepC] + J2887_02200 [fepG]/J2887_11710 [fepG] (relation type not given)
Fe(III)hydroxamate is linked to the complex of J2887_15325 [fhuD] + fhuB + J2887_02310 [fhuC]/J2887_15320 [fhuC] (relation type not given)
Adenosine/Inosine/Uridine is linked to J2887_01615 [bmpA] (relation type not given)
Zinc cation is linked to the complex of znuC/J2887_09765 [znuC]/J2887_12055 [znuC] + znuB/J2887_09760 [znuB]/J2887_12050 [znuB] + J2887_08485 [znuA]/J2887_09770 [znuA]/J2887_12060 [znuA] (relation type not given)

## Genes
znuB (J2887_00125): zinc ABC transporter permease subunit ZnuB [K09816]
znuC (J2887_00130): zinc ABC transporter ATP-binding protein ZnuC [K09817; EC 7.2.2.20]
proX (J2887_00480): glycine betaine/L-proline ABC transporter substrate-binding protein ProX [K02002]
proW (J2887_00485): glycine betaine/L-proline ABC transporter permease ProW [K02001]
proV (J2887_00490): glycine betaine/L-proline ABC transporter ATP-binding protein ProV [K02000; EC 7.6.2.9]
potA (J2887_00750): spermidine/putrescine ABC transporter ATP-binding protein PotA [K11072; EC 7.6.2.11]
potB (J2887_00755): spermidine/putrescine ABC transporter permease PotB [K11071]
potC (J2887_00760): spermidine/putrescine ABC transporter permease PotC [K11070]
J2887_00765: spermidine/putrescine transport system substrate-binding protein [K11069]
J2887_00770: spermidine/putrescine transport system substrate-binding protein [K11069]
J2887_00775: spermidine/putrescine transport system ATP-binding protein [K11072; EC 7.6.2.11]
J2887_00780: spermidine/putrescine transport system permease protein [K11071]
J2887_00785: spermidine/putrescine transport system permease protein [K11070]
J2887_01615: basic membrane protein A and related proteins [K07335]
modC (J2887_02165): molybdenum ABC transporter ATP-binding protein [K02017; EC 7.3.2.5]
modB (J2887_02170): molybdate ABC transporter permease subunit [K02018]
modA (J2887_02175): molybdate ABC transporter substrate-binding protein [K02020]
J2887_02190: iron-siderophore transport system substrate-binding protein [K25286]
J2887_02195: iron-siderophore transport system ATP-binding protein [K23188; EC 7.2.2.17, 7.2.2.-]
J2887_02200: iron-siderophore transport system permease protein [K23187]
J2887_02205: iron-siderophore transport system permease protein [K23186]
J2887_02310: ferric hydroxamate transport system ATP-binding protein [K10829; EC 7.2.2.16]
J2887_02330: ATP-binding cassette, subfamily B, bacterial IrtA/YbtP [K14698; EC 7.-.-.-]
J2887_02335: ATP-binding cassette, subfamily B, bacterial IrtB/YbtQ [K14699; EC 7.-.-.-]
J2887_02450: phosphate transport system substrate-binding protein [K02040]
J2887_03120: branched-chain amino acid transport system ATP-binding protein [K01996]
livG (J2887_03125): high-affinity branched-chain amino acid ABC transporter ATP-binding protein LivG [K01995]
J2887_03130: branched-chain amino acid transport system permease protein [K01998]
livH (J2887_03135): high-affinity branched-chain amino acid ABC transporter permease LivH [K01997]
J2887_03140: branched-chain amino acid transport system substrate-binding protein [K01999]
J2887_03250: arginine/ornithine transport system permease protein [K10023]
J2887_03255: arginine/ornithine transport system permease protein [K10024]
J2887_03260: arginine/ornithine transport system substrate-binding protein [K10022]
J2887_03265: arginine/ornithine transport system ATP-binding protein [K10025; EC 7.4.2.1]
J2887_03940: iron(III) transport system substrate-binding protein [K02012]
J2887_03945: iron(III) transport system ATP-binding protein [K02010; EC 7.2.2.7]
J2887_03950: iron(III) transport system permease protein [K02011]
J2887_04415: Cu-processing system ATP-binding protein [K19340]
J2887_04420: Cu-processing system permease protein [K19341]
J2887_04615: osmoprotectant transport system substrate-binding protein [K05845]
J2887_04620: osmoprotectant transport system permease protein [K05846]
J2887_04625: osmoprotectant transport system ATP-binding protein [K05847; EC 7.6.2.9]
J2887_04630: osmoprotectant transport system permease protein [K05846]
J2887_04680: glutamine transport system ATP-binding protein [K10038; EC 7.4.2.1]
J2887_04685: glutamine transport system permease protein [K10037]
J2887_04690: glutamine transport system substrate-binding protein [K10036]
urtA (J2887_04880): urea ABC transporter substrate-binding protein [K11959]
urtB (J2887_04885): urea ABC transporter permease subunit UrtB [K11960]
urtC (J2887_04890): urea ABC transporter permease subunit UrtC [K11961]
urtD (J2887_04895): urea ABC transporter ATP-binding protein UrtD [K11962]
urtE (J2887_04900): urea ABC transporter ATP-binding subunit UrtE [K11963]
choX (J2887_05035): choline ABC transporter substrate-binding protein [K02002]
J2887_05385: branched-chain amino acid transport system substrate-binding protein [K01999]
J2887_05390: branched-chain amino acid transport system ATP-binding protein [K01995]
J2887_05395: branched-chain amino acid transport system ATP-binding protein [K01996]
J2887_05400: branched-chain amino acid transport system permease protein [K01997]
J2887_05405: branched-chain amino acid transport system permease protein [K01998]
cysP (J2887_05955): thiosulfate ABC transporter substrate-binding protein CysP [K02048]
cysT (J2887_05960): sulfate/thiosulfate ABC transporter permease CysT [K02046]
cysW (J2887_05965): sulfate ABC transporter permease subunit CysW [K02047]
J2887_05970: sulfate/thiosulfate transport system ATP-binding protein [K02045; EC 7.3.2.3]
J2887_07445: branched-chain amino acid transport system substrate-binding protein [K01999]
ccmA (J2887_08135): cytochrome c biogenesis heme-transporting ATPase CcmA [K02193; EC 7.6.2.5]
ccmB (J2887_08140): heme exporter protein CcmB [K02194]
J2887_08145: heme exporter protein C [K02195]
ccmD (J2887_08150): heme exporter protein CcmD [K02196]
J2887_08485: zinc transport system substrate-binding protein [K09815]
J2887_09090: lipoprotein-releasing system permease protein [K09808]
J2887_09095: lipoprotein-releasing system ATP-binding protein [K09810; EC 7.6.2.-]
msbA (J2887_09120): lipid A export permease/ATP-binding protein MsbA [K11085; EC 7.5.2.6]
J2887_09240: macrolide transport system ATP-binding/permease protein [K05685; EC 7.6.2.-]
J2887_09665: branched-chain amino acid transport system substrate-binding protein [K01999]
J2887_09760: zinc transport system permease protein [K09816]
J2887_09765: zinc transport system ATP-binding protein [K09817; EC 7.2.2.20]
J2887_09770: zinc transport system substrate-binding protein [K09815]
J2887_10215: phosphonate transport system substrate-binding protein [K02044]
J2887_10220: phosphonate transport system ATP-binding protein [K02041; EC 7.3.2.2]
cydD (J2887_10330): thiol reductant ABC exporter subunit CydD [K16013]
cydC (J2887_10335): thiol reductant ABC exporter subunit CydC [K16012]
J2887_10670: microcin C transport system substrate-binding protein [K13893]
J2887_10675: microcin C transport system permease protein [K13894]
J2887_10680: microcin C transport system permease protein [K13895]
J2887_10685: microcin C transport system ATP-binding protein [K13896]
J2887_11705: iron-siderophore transport system ATP-binding protein [K23188; EC 7.2.2.17, 7.2.2.-]
J2887_11710: iron-siderophore transport system permease protein [K23187]
J2887_11715: iron-siderophore transport system permease protein [K23186]
fepB (J2887_11720): Fe2+-enterobactin ABC transporter substrate-binding protein [K23185]
J2887_12050: zinc transport system permease protein [K09816]
J2887_12055: zinc transport system ATP-binding protein [K09817; EC 7.2.2.20]
J2887_12060: zinc transport system substrate-binding protein [K09815]
J2887_12355: iron(III) transport system substrate-binding protein [K02012]
J2887_12360: iron(III) transport system permease protein [K02011]
lptG (J2887_12935): LPS export ABC transporter permease LptG [K11720]
lptF (J2887_12940): LPS export ABC transporter permease LptF [K07091]
J2887_13975: homopolymeric O-antigen transport system permease protein [K09690]
J2887_13980: homopolymeric O-antigen transport system ATP-binding protein [K09691; EC 7.5.2.14]
J2887_14060: ATP-binding cassette, subfamily C, type I secretion system permease/ATPase [K12536]
J2887_14285: phospholipid transport system transporter-binding protein [K07122]
J2887_14290: phospholipid transport system substrate-binding protein [K07323]
mlaD (J2887_14295): outer membrane lipid asymmetry maintenance protein MlaD [K02067]
mlaE (J2887_14300): lipid asymmetry maintenance ABC transporter permease subunit MlaE [K02066]
J2887_14305: phospholipid/cholesterol/gamma-HCH transport system ATP-binding protein [K02065]
lptB (J2887_14330): LPS export ABC transporter ATP-binding protein [K06861; EC 7.5.2.5]
J2887_15320: ferric hydroxamate transport system ATP-binding protein [K10829; EC 7.2.2.16]
J2887_15325: ferric hydroxamate transport system substrate-binding protein [K23227]
fhuB (J2887_15330): Fe(3+)-hydroxamate ABC transporter permease FhuB [K23228]
J2887_16010: iron(III) transport system ATP-binding protein [K02010; EC 7.2.2.7]
J2887_17535: ATP-binding cassette, subfamily B, bacterial IrtB/YbtQ [K14699; EC 7.-.-.-]
J2887_17540: ATP-binding cassette, subfamily B, bacterial IrtA/YbtP [K14698; EC 7.-.-.-]
J2887_18720: phosphate transport system ATP-binding protein [K02036; EC 7.3.2.1]
pstA (J2887_18725): phosphate ABC transporter permease PstA [K02038]
pstC (J2887_18730): phosphate ABC transporter permease subunit PstC [K02037]
J2887_18735: phosphate transport system substrate-binding protein [K02040]
ftsX (J2887_19155): permease-like cell division protein FtsX [K09811]
ftsE (J2887_19160): cell division ATP-binding protein FtsE [K09812]
J2887_19430: branched-chain amino acid transport system ATP-binding protein [K01995]
J2887_19435: branched-chain amino acid transport system ATP-binding protein [K01996]
J2887_19440: branched-chain amino acid transport system substrate-binding protein [K01999]
J2887_19445: branched-chain amino acid transport system permease protein [K01997]
J2887_19450: branched-chain amino acid transport system permease protein [K01998]
J2887_19545: D-methionine transport system substrate-binding protein [K02073]
J2887_19550: D-methionine transport system permease protein [K02072]
J2887_19555: D-methionine transport system ATP-binding protein [K02071]
J2887_19665: nitrate/nitrite transport system substrate-binding protein [K15576]
J2887_19670: nitrate/nitrite transport system permease protein [K15577]
J2887_19675: nitrate/nitrite transport system ATP-binding protein [K15578; EC 7.3.2.4]
J2887_20220: branched-chain amino acid transport system substrate-binding protein [K01999]
urtA (J2887_21280): urea ABC transporter substrate-binding protein [K11959]
urtB (J2887_21285): urea ABC transporter permease subunit UrtB [K11960]
urtC (J2887_21290): urea ABC transporter permease subunit UrtC [K11961]
urtD (J2887_21295): urea ABC transporter ATP-binding protein UrtD [K11962]
urtE (J2887_21300): urea ABC transporter ATP-binding subunit UrtE [K11963]

## Compounds on the reference map, across all species
Orthophosphate; L-Glutamate; D-Glucose; Heme; Manganese; Glycine; Zinc cation; L-Alanine; L-Lysine; L-Aspartate; Glutathione; Sulfate; L-Arginine; L-Glutamine; L-Serine; Copper; L-Ornithine; L-Phenylalanine; Urea; Nitrite; Sucrose; sn-Glycerol 3-phosphate; D-Fructose; Oligopeptide; Dipeptide; Choline; Glycerol; Biotin; D-Ribose; L-Leucine; Putrescine; L-Histidine; myo-Inositol; N-Acetyl-D-glucosamine; L-Proline; L-Amino acid; D-Mannose; Cobalt ion; D-Xylose; L-Valine; Cellobiose; L-Threonine; Maltose; Adenosine; Lactose; Nitrate; Taurine; Riboflavin; L-Arabinose; HCO3-; Nickel; Inosine; Uridine; Spermidine; Thiosulfate; Deoxyguanosine; D-Galacturonate; Lipopolysaccharide; Thiamine; Xylitol; Guanosine; Mannitol; L-Isoleucine; 5-Aminolevulinate; Pectate; Cytidine; Carnitine; L-Cystine; Raffinose; Erythritol; Deoxyuridine; Deoxyadenosine; Betaine; D-Sorbitol; D-Methionine; Phospholipid; Deoxycytidine; Choline sulfate; Cyclomaltodextrin; alpha,alpha-Trehalose; Orthophosphoric monoester; Hydroxyproline; Inositol 1-phosphate; 4-Trimethylammoniobutanoate; 4-Amino-5-hydroxymethyl-2-methylpyrimidine; Sodium cation; Cyanate; D-Allose; Phthalate; Xylobiose; Bacitracin; Chitobiose; Nopaline; D-Rhamnose; Xanthosine; Lipoprotein; Maltotriose; Maltodextrin; Oleandomycin; Isomaltotriose; Digalacturonate; 2-Aminoethylphosphonate; Galactose oligosaccharide; Methyl beta-D-galactoside; (E)-4-(Trimethylammonio)but-2-enoate; Octopine; Ciprofloxacin; Melibiose; Deoxyinosine; Vitamin B12; Fe(III)hydroxamate; Fe(III)dicitrate; Fe-enterobactin; Molybdate; Norfloxacin; Capsular polysaccharide; Lipo-oligosaccharide; Teichoic acid; Hemine; Sparfloxacin; Moxifloxacin; Polymyxin B; Colistin sulfate; Fe2+; Fe3+; Alkanesulfonate; Coelichelin; AI-2; Mannopine; Nickel(2+); N-Formyl-4-amino-5-aminomethyl-2-methylpyrimidine; alpha-1,5-L-Arabinobiose; alpha-1,5-L-Arabinotriose; alpha-1,5-L-Arabinotetraose; Aldotetraouronic acid; Tungstate; D-Galactofuranose; S-Methyl-L-cysteine; Maltotetraose

This pathway is ABC transporters - Marinobacter sp. CA1.
KEGG pathway maca02010
Class: Environmental Information Processing > Membrane transport

The ATP-binding cassette (ABC) transporters form one of the largest known protein families, and are widespread in bacteria, archaea, and eukaryotes. They couple ATP hydrolysis to active transport of a wide variety of substrates such as ions, sugars, lipids, sterols, peptides, proteins, and drugs. The structure of a prokaryotic ABC transporter usually consists of three components; typically two integral membrane proteins each having six transmembrane segments, two peripheral proteins that bind and hydrolyze ATP, and a periplasmic (or lipoprotein) substrate-binding protein. Many of the genes for the three components form operons as in fact observed in many bacterial and archaeal genomes. On the other hand, in a typical eukaryotic ABC transporter, the membrane spanning protein and the ATP-binding protein are fused, forming a multi-domain protein with the membrane-spanning domain (MSD) and the nucleotide-binding domain (NBD).
